gimme_output (diCenzo-GC/Tn-Core): beta-Alanine metabolism
Organism: an organism or community that the file does not name
3 reactions and 4 genes.
The model file names no subsystems; reactions are grouped by the subsystem or pathway that their identifiers have in BiGG, VMH, KEGG or MetaCyc, so a group may be only a fragment of its pathway.

reaction | equation | compartment | EC | gene rule | PMID
L-Alanine:3-oxopropanoate aminotransferase | L-Alanine + 3-Oxopropanoate ⇌ Pyruvate + beta-Alanine | cytosol | 2.6.1.18 | smc04388 or smc01534 | -
Pantoate beta alanine ligase AMP forming | ATP + beta-Alanine + Pantoate → PPi + AMP + PAN | cytosol | 6.3.2.1 | smc01880 | -
3-Oxopropanoate:NAD+ oxidoreductase (decarboxylating, | CoA + NAD + 3-Oxopropanoate ⇌ CO2 + Acetyl-CoA + NADH | cytosol | 1.2.1.18, 1.2.1.27 | smc00781 | -

Genes: smc04388, smc01534, smc01880, smc00781